1263008.0 (lanl/friendlyNets): genome-scale metabolic model of Firmicutes bacterium CAG:194
File 1263008.0.xml in the GitHub repository lanl/friendlyNets.

The model has 870 reactions, 845 metabolites and 565 genes. Metabolites by compartment: cytosol 772, extracellular space 73.
The model file names no subsystems; reactions are grouped by the subsystem or pathway that their identifiers have in BiGG, VMH, KEGG or MetaCyc, so a group may be only a fragment of its pathway.

Subsystems (reactions, genes):
- Reactions with no subsystem: 182, 164
- Transport: 81, 81
- Exchange and demand reactions: 76, 0
- Purine metabolism: 55, 37
- Pyrimidine metabolism: 48, 35
- Porphyrin and chlorophyll metabolism: 34, 17
- Fatty acid biosynthesis: 23, 9
- Phenylalanine, tyrosine and tryptophan biosynthesis: 18, 16
- Glycine, serine and threonine metabolism: 17, 16
- Cysteine and methionine metabolism: 14, 13
- Arginine and proline metabolism: 14, 12
- Lysine biosynthesis: 14, 8
- Terpenoid backbone biosynthesis: 13, 8
- Pantothenate and CoA biosynthesis: 12, 7
- Nicotinate and nicotinamide metabolism: 12, 9
- Ubiquinone and other terpenoid-quinone biosynthesis: 12, 5
- Amino sugar and nucleotide sugar metabolism: 11, 12
- Folate biosynthesis: 10, 7
- Glycolysis / Gluconeogenesis: 10, 13
- Histidine metabolism: 10, 10
- Valine, leucine and isoleucine biosynthesis: 10, 10
- Alanine, aspartate and glutamate metabolism: 10, 18
- Pentose phosphate pathway: 10, 10
- One carbon pool by folate: 9, 8
- biotin biosynthesis I: 9, 3
- Starch and sucrose metabolism: 8, 13
- Peptidoglycan biosynthesis: 7, 5
- Citrate cycle (TCA cycle): 7, 6
- Propanoate metabolism: 7, 7
- Fatty acid elongation: 6, 1
- Biotin metabolism: 6, 1
- Vitamin B6 metabolism: 6, 5
- Fructose and mannose metabolism: 5, 5
- Streptomycin biosynthesis: 5, 7
- Pentose and glucuronate interconversions: 5, 6
- Valine, leucine and isoleucine degradation: 5, 3
- Glycerophospholipid metabolism: 5, 6
- Lipopolysaccharide biosynthesis: 5, 4
- Galactose metabolism: 5, 7
- Pyruvate metabolism: 5, 5
- Methane metabolism: 4, 6
- Glyoxylate and dicarboxylate metabolism: 3, 5
- Glycerolipid metabolism: 3, 3
- Phenylalanine metabolism: 3, 8
- Carbon fixation in photosynthetic organisms: 3, 4
- D-Alanine metabolism: 3, 4
- superpathway of chorismate metabolism: 3, 1
- Butanoate metabolism: 3, 3
- D-Glutamine and D-glutamate metabolism: 3, 3
- ubiquinol-8 biosynthesis (eukaryotic): 3, 0
- Lysine degradation: 2, 1
- Taurine and hypotaurine metabolism: 2, 2
- Riboflavin metabolism: 2, 1
- Nitrogen metabolism: 2, 1
- ATP biosynthesis: 2, 9
- Thiamine metabolism: 2, 2
- L-methionine biosynthesis I: 2, 0
- Benzoate degradation: 1, 1
- S-adenosyl-L-methionine cycle I: 1, 1
- Fatty Acid Degradation: 1, 1
- poly(ribitol phosphate) wall teichoic acid biosynthesis I (B. subtilis): 1, 1
- L-lysine biosynthesis I: 1, 1
- rubber biosynthesis: 1, 1
- glycerol degradation V: 1, 3
- Glutathione metabolism: 1, 1
- superpathway of methylglyoxal degradation: 1, 1
- ophiobolin F biosynthesis: 1, 1
- Sulfur metabolism: 1, 1
- 9-decynoate biosynthesis: 1, 1
- sedoheptulose bisphosphate bypass: 1, 2
- S-methyl-5'-thioadenosine degradation III: 1, 1
- methylerythritol phosphate pathway I: 1, 1
- UDP-N-acetyl-beta-L-fucosamine biosynthesis: 1, 1
- glycogen degradation I: 1, 3
- Tryptophan metabolism: 1, 0
- L-lysine degradation VII: 1, 0
- enterobacterial common antigen biosynthesis: 1, 0
- trehalose biosynthesis I: 1, 0
- Tyrosine metabolism: 1, 0
- mixed acid fermentation: 1, 0
- L-cysteine degradation II: 1, 0

Biomass reaction biomass: 0.00719528 Siroheme + 0.00719528 Mn2+ + 0.0251172 Phosphatidylglycerol dioctadecanoyl + 0.00309563 Stearoyllipoteichoic acid (n=24), linked, unsubstituted + 0.00309563 Stearoyllipoteichoic acid (n=24), linked, glucose substituted + 0.0251172 phosphatidylethanolamine dioctadecanoyl + 0.00719528 Heme + 0.0251172 Stearoylcardiolipin (B. subtilis) + 0.00309563 Stearoyllipoteichoic acid (n=24), linked, N-acetyl-D-glucosamine + 0.00309563 tcam + 0.00719528 GSH + 0.00719528 Zn2+ + 0.00719528 Menaquinone 8 + 0.00309563 Stearoyllipoteichoic acid (n=24), linked, D-alanine substituted + 0.00719528 Cl- + 0.00719528 2-Demethylmenaquinone 8 + 0.0116907 dGTP + 0.00719528 S-Adenosyl-L-methionine + 0.409331 Glycine + 0.176189 L-Phenylalanine + RNA transcription + Protein biosynthesis + 0.161028 L-Proline + 0.00719528 Calomide + 0.00719528 Tetrahydrofolate + 0.00719528 FAD + 0.0544956 L-Tryptophan + 0.0151845 TTP + 0.0424026 GTP + 0.00309563 glycerol teichoic acid (n=45), linked, unsubstituted + 0.11104 L-Tyrosine + 0.186842 L-Threonine + 0.267561 L-Alanine + 0.00719528 Sulfate + 0.0261242 CTP + 0.261005 L-Glutamine + 41.2914 ATP + 0.00719528 NADP + 0.056954 L-Cysteine + 0.00719528 Fe2+ + 0.00719528 BIOT + 0.193398 L-Arginine + 0.00719528 Putrescine + 0.34746 L-Leucine + 0.00719528 UDP-N-acetylglucosamine + 0.00719528 CoA + 0.00719528 ACP + 0.00719528 Spermidine + 0.148326 L-Aspartate + 0.00719528 TPP + 0.00309563 glycerol teichoic acid (n=45), linked, D-ala substituted + 0.00719528 Mg + 0.00309563 Bactoprenyl diphosphate + 0.00719528 NAD + DNA replication + 0.261005 L-Glutamate + 0.00309563 Peptidoglycan polymer (n subunits) + 0.0151845 dATP + 0.00719528 FMN + 0.00719528 Ca2+ + 0.00719528 K+ + 0.216753 L-Serine + 0.307716 L-Valine + 0.148326 L-Asparagine + 41.257 H+ + 0.0819482 L-Histidine + 0.113498 L-Methionine + 0.0116907 dCTP + 0.00719528 Riboflavin + 0.270429 L-Isoleucine + 0.0282247 UTP + 0.00719528 5-Methyltetrahydrofolate + 0.00719528 fe3 + 0.323695 L-Lysine + 0.00719528 10-Formyltetrahydrofolate + 0.00309563 glycerol teichoic acid (n=45), linked, glucose substituted + 0.00719528 Ubiquinone-8 + 0.00719528 Co2+ + 0.00719528 Cu2+ + 0.00719528 Pyridoxal phosphate => 0.00719528 apo-ACP + Biomass + 0.00719528 Cobinamide + 41.2498 Phosphate + 0.00719528 Dimethylbenzimidazole + 41.257 ADP + 0.0123825 Peptidoglycan polymer (n-1 subunits) + 45.354 H2O + 0.184897 PPi